Gut microbiome atlas model msp_0946: Lipopolysaccharide biosynthesis
Organism: Collinsella intestinalis (metagenomic species pangenome msp_0946)
3 reactions.
The model file names no subsystems; reactions are grouped by the subsystem or pathway that their identifiers have in BiGG, VMH, KEGG or MetaCyc, so a group may be only a fragment of its pathway.

reaction | equation | compartment | EC | gene rule | PMID
3-Deoxy-D-manno-octulosonate-8-phosphate 8-phosphohydrolase | H2O + 3-Deoxy-D-manno-octulosonate8-phosphate => Phosphate + H+ + KDO | cytosol | 3.1.3.45 | - | -
UDP-3-O-acetylglucosamine deacetylase | H2O + UDP-3-O-(beta-hydroxymyristoyl)-N-acetylglucosamine => Acetate + UDP-3-O-(beta-hydroxymyristoyl)-D-glucosamine | cytosol | 3.5.1.- | - | -
Endotoxin Synthesis (lauroyl transferase) | kdo2-lipid iva + Dodecanoyl-ACP => Lauroyl-KDO2-lipid IV(A) + ACP | cytosol | 2.3.1.- | - | -